One subsystem of 971.0 (lanl/friendlyNets), a genome-scale metabolic model of Pseudoselenomonas ruminantium: 4 reactions and 4 genes.
The model file names no subsystems; reactions are grouped by the subsystem or pathway that their identifiers have in BiGG, VMH, KEGG or MetaCyc, so a group may be only a fragment of its pathway.

reaction | equation | compartment | EC | gene rule | PMID
rxn02527 | Butanal + NADH + H+ <=> n-Butanol + NAD | cytosol | 1.1.1.- | SFB00833.1 | -
(R)-Malate:NAD+ oxidoreductase (decarboxylating) | D-Malate + NAD => NADH + CO2 + Pyruvate | cytosol | 1.1.1.83 | SFB03432.1 | -
Acetoacetate:CoA ligase (AMP-forming) | Acetoacetate + ATP + CoA => PPi + AMP + H+ + Acetoacetyl-CoA | cytosol | 6.2.1.16 | SFB00843.1 | -
(S)-2-Hydroxy-2-methyl-3-oxobutanoate carboxy-lyase | (2S)-2-hydroxy-2-methyl-3-oxobutanoate + H+ => (-)-acetoin + CO2 | cytosol | 4.1.1.5 | SFA90212.1 | -

Genes: SFB00833.1, SFB03432.1, SFB00843.1, SFA90212.1

Subsystem: Butanoate metabolism